Tyrosine metabolism in Mycobacterium rhodesiae (strain NBB3)
Subsystem of Path2Models BMID000000140245, a genome-scale metabolic model of Mycobacterium rhodesiae (strain NBB3). It holds 26 reactions and 57 genes.
The model assigns no subsystems; reactions are grouped by the KEGG pathway of their KEGG reaction, so a group may be only a fragment of its pathway. Arrows are two-way because the pipeline did not curate directions.

reaction | equation | compartment | EC | gene rule | PMID
MNXR4910_i: Succinate-semialdehyde:NADP+ oxidoreductase | 2 H(+) + succinate(2-) + NADPH <=> 4-oxobutanoate + H2O + NADP(+) | intracellular | 1.2.1.16, 1.2.1.79 | MycrhN_0115 or MycrhN_3309 or MetaCyc_GI37_4149_MONOMER or MetaCyc_GI37_5463_MONOMER | -
MNXR4909_i: Succinate-semialdehyde:NAD+ oxidoreductase | 2 H(+) + NADH(2-) + succinate(2-) <=> 4-oxobutanoate + H2O + NAD(+) | intracellular | 1.2.1.16, 1.2.1.24 | MycrhN_0115 or MycrhN_3309 or MetaCyc_GI37_4149_MONOMER | -
MNXR111_i: 3,4-dihydroxyphenylethyleneglycol:NAD+ oxidoreductase | 3,4-dihydroxyphenylethyleneglycol + NAD(+) <=> H(+) + NADH(2-) + 3,4-dihydroxymandelaldehyde | intracellular | 1.1.1.1 | MycrhN_0370 or MycrhN_2270 or MycrhN_2407 or MycrhN_3021 or MycrhN_4847 or MycrhN_5150 or MetaCyc_GI37_3023_MONOMER or MetaCyc_GI37_3065_MONOMER | -
MNXR54918_i: 4-[(1R)-2-Amino-1-hydroxyethyl]-1,2-benzenediol:oxygen oxidoreductase(deaminating)(flavin-containing) | H(+) + H2O + dioxygen + noradrenaline <=> H(+) + NH4(+) + 3,4-dihydroxymandelaldehyde + hydrogen peroxide | intracellular | 1.4.3.4 | MycrhN_0284 or MycrhN_0829 or MycrhN_2022 or MetaCyc_GI37_283_MONOMER or MetaCyc_GI37_828_MONOMER or MetaCyc_GI37_2019_MONOMER or MetaCyc_GI37_3780_MONOMER | -
MNXR54917_i: 4-[(1R)-1-Hydroxy-2-(methylamino)ethyl]-1,2-benzenediol:oxygen oxidoreductase(deaminating)(flavin-containing) | H2O + R-adrenaline + dioxygen <=> 3,4-dihydroxymandelaldehyde + hydrogen peroxide + methylammonium | intracellular | 1.4.3.4 | MycrhN_0284 or MycrhN_0829 or MycrhN_2022 or MetaCyc_GI37_283_MONOMER or MetaCyc_GI37_828_MONOMER or MetaCyc_GI37_2019_MONOMER or MetaCyc_GI37_3780_MONOMER | -
MNXR117_i: 3,4-Dihydroxymandelaldehyde:NAD+ oxidoreductase | H(+) + H(+) + NADH(2-) + 3,4-dihydroxymandelate <=> 3,4-dihydroxymandelaldehyde + H2O + NAD(+) | intracellular | 1.2.1.3, 1.2.1.5 | MetaCyc_GI37_82_MONOMER or MetaCyc_GI37_115_MONOMER or MetaCyc_GI37_462_MONOMER or MetaCyc_GI37_508_MONOMER or MetaCyc_GI37_1142_MONOMER or MetaCyc_GI37_1183_MONOMER or MetaCyc_GI37_1191_MONOMER or MetaCyc_GI37_1501_MONOMER or MetaCyc_GI37_1615_MONOMER or MetaCyc_GI37_2410_MONOMER or MetaCyc_GI37_2717_MONOMER or MetaCyc_GI37_2973_MONOMER or MetaCyc_GI37_3004_MONOMER or MetaCyc_GI37_3025_MONOMER or MetaCyc_GI37_3131_MONOMER or MetaCyc_GI37_3150_MONOMER or MetaCyc_GI37_3171_MONOMER or MetaCyc_GI37_3302_MONOMER or MetaCyc_GI37_4022_MONOMER or MetaCyc_GI37_4755_MONOMER or MetaCyc_GI37_5463_MONOMER or MetaCyc_GI37_5691_MONOMER or MetaCyc_GI37_5757_MONOMER or MetaCyc_GI37_5819_MONOMER or MetaCyc_GI37_6040_MONOMER or MetaCyc_GI37_6155_MONOMER or MetaCyc_GI37_6211_MONOMER or MetaCyc_GI37_6254_MONOMER | -
MNXR177_i: 3-Methoxy-4-hydroxyphenylglycolaldehyde:NAD+ oxidoreductase | 2 H(+) + NADH(2-) + vanillylmandelate <=> 3-methoxy-4-hydroxyphenylglycolaldehyde + H2O + NAD(+) | intracellular | 1.2.1.3, 1.2.1.5 | MetaCyc_GI37_82_MONOMER or MetaCyc_GI37_115_MONOMER or MetaCyc_GI37_462_MONOMER or MetaCyc_GI37_508_MONOMER or MetaCyc_GI37_1142_MONOMER or MetaCyc_GI37_1183_MONOMER or MetaCyc_GI37_1191_MONOMER or MetaCyc_GI37_1501_MONOMER or MetaCyc_GI37_1615_MONOMER or MetaCyc_GI37_2410_MONOMER or MetaCyc_GI37_2717_MONOMER or MetaCyc_GI37_2973_MONOMER or MetaCyc_GI37_3004_MONOMER or MetaCyc_GI37_3025_MONOMER or MetaCyc_GI37_3131_MONOMER or MetaCyc_GI37_3150_MONOMER or MetaCyc_GI37_3171_MONOMER or MetaCyc_GI37_3302_MONOMER or MetaCyc_GI37_4022_MONOMER or MetaCyc_GI37_4755_MONOMER or MetaCyc_GI37_5463_MONOMER or MetaCyc_GI37_5691_MONOMER or MetaCyc_GI37_5757_MONOMER or MetaCyc_GI37_5819_MONOMER or MetaCyc_GI37_6040_MONOMER or MetaCyc_GI37_6155_MONOMER or MetaCyc_GI37_6211_MONOMER or MetaCyc_GI37_6254_MONOMER | -
MNXR55694_i: L-Normetanephrine:oxygen oxidoreductase (deaminating) (copper-containing) | H2O + dioxygen + L-Normetanephrine <=> NH4(+) + 3-methoxy-4-hydroxyphenylglycolaldehyde + hydrogen peroxide | intracellular | 1.4.3.4 | MycrhN_0284 or MycrhN_0829 or MycrhN_2022 or MetaCyc_GI37_283_MONOMER or MetaCyc_GI37_828_MONOMER or MetaCyc_GI37_2019_MONOMER or MetaCyc_GI37_3780_MONOMER | -
MNXR56292_i: L-Metanephrine:oxygen oxidoreductase (deaminating) (flavin-containing) | H(+) + H2O + dioxygen + Metanephrine <=> H(+) + 3-methoxy-4-hydroxyphenylglycolaldehyde + hydrogen peroxide + methylammonium | intracellular | 1.4.3.4 | MycrhN_0284 or MycrhN_0829 or MycrhN_2022 or MetaCyc_GI37_283_MONOMER or MetaCyc_GI37_828_MONOMER or MetaCyc_GI37_2019_MONOMER or MetaCyc_GI37_3780_MONOMER | -
MNXR222_i: 4-(2-Aminoethyl)-1,2-benzenediol:oxygen oxidoreductase(deaminating)(flavin-containing) | H2O + dopamine + dioxygen <=> 3,4-dihydroxyphenylacetaldehyde + NH4(+) + hydrogen peroxide | intracellular | 1.4.3.21, 1.4.3.4, 1.4.3.6, 1.4.9.2 | MycrhN_0284 or MycrhN_0829 or MycrhN_2022 or MetaCyc_GI37_283_MONOMER or MetaCyc_GI37_828_MONOMER or MetaCyc_GI37_2019_MONOMER or MetaCyc_GI37_3780_MONOMER | -
MNXR115_i: 3,4-Dihydroxyphenylacetaldehyde:NAD+ oxidoreductase | 2 H(+) + NADH(2-) + (3,4-dihydroxyphenyl)acetate <=> 3,4-dihydroxyphenylacetaldehyde + H2O + NAD(+) | intracellular | 1.2.1.29, 1.2.1.3, 1.2.1.5 | MetaCyc_GI37_82_MONOMER or MetaCyc_GI37_115_MONOMER or MetaCyc_GI37_462_MONOMER or MetaCyc_GI37_508_MONOMER or MetaCyc_GI37_1142_MONOMER or MetaCyc_GI37_1183_MONOMER or MetaCyc_GI37_1191_MONOMER or MetaCyc_GI37_1501_MONOMER or MetaCyc_GI37_1615_MONOMER or MetaCyc_GI37_2410_MONOMER or MetaCyc_GI37_2717_MONOMER or MetaCyc_GI37_2973_MONOMER or MetaCyc_GI37_3004_MONOMER or MetaCyc_GI37_3025_MONOMER or MetaCyc_GI37_3131_MONOMER or MetaCyc_GI37_3150_MONOMER or MetaCyc_GI37_3171_MONOMER or MetaCyc_GI37_3302_MONOMER or MetaCyc_GI37_4022_MONOMER or MetaCyc_GI37_4755_MONOMER or MetaCyc_GI37_5463_MONOMER or MetaCyc_GI37_5691_MONOMER or MetaCyc_GI37_5757_MONOMER or MetaCyc_GI37_5819_MONOMER or MetaCyc_GI37_6040_MONOMER or MetaCyc_GI37_6155_MONOMER or MetaCyc_GI37_6211_MONOMER or MetaCyc_GI37_6254_MONOMER | -
MNXR15629_i: 4-Hydroxyphenylethanol:NAD+ oxidoreductase | H(+) + NADH(2-) + (4-hydroxyphenyl)acetaldehyde <=> 2-(4-hydroxyphenyl)ethanol + NAD(+) | intracellular | 1.1.1.1, 1.1.1.90 | MetaCyc_GI37_3023_MONOMER or MetaCyc_GI37_3065_MONOMER | -
MNXR179_i: 3-Methoxytyramine:oxygen oxidoreductase (deaminating) (copper-containing) | H2O + 3-methoxytyramine + dioxygen <=> NH4(+) + hydrogen peroxide + (4-hydroxy-3-methoxyphenyl)acetaldehyde | intracellular | 1.4.3.4 | MycrhN_0284 or MycrhN_0829 or MycrhN_2022 | -
MNXR5174_i: Tyramine:oxygen oxidoreductase(deaminating)(flavin-containing) | H2O + dioxygen + tyramine <=> NH4(+) + hydrogen peroxide + (4-hydroxyphenyl)acetaldehyde | intracellular | 1.4.3.21, 1.4.3.22, 1.4.3.4, 1.4.3.6, 1.4.9.2 | MycrhN_0284 or MycrhN_0829 or MycrhN_2022 | -
MNXR14134_i: L-Tyrosine:oxygen oxidoreductase (deaminating) | H(+) + H2O + dioxygen + L-tyrosine zwitterion <=> H(+) + NH4(+) + 3-(4-hydroxyphenyl)pyruvate + hydrogen peroxide | intracellular | 1.4.3.2 | MycrhN_0649 or MycrhN_1980 or MycrhN_4453 or MycrhN_5221 | -
MNXR32524_i: L-tyrosine:2-oxoglutarate aminotransferase | 2-oxoglutarate + L-tyrosine zwitterion <=> 3-(4-hydroxyphenyl)pyruvate + L-glutamate | intracellular | 2.6.1.1, 2.6.1.5, 2.6.1.57, 2.6.1.9 | MycrhN_0649 or MycrhN_1980 or MycrhN_4453 or MycrhN_5221 | -
MNXR18726_i: L-tyrosine:pyruvate aminotransferase | pyruvate + L-tyrosine zwitterion <=> 3-(4-hydroxyphenyl)pyruvate + L-alanine zwitterion | intracellular | 2.6.1.58 | MycrhN_0649 or MycrhN_1980 or MycrhN_4453 or MycrhN_5221 | -
MNXR59271_i: 4-hydroxy-2-oxo-heptandioate succinate semialdehyde-lyase (pyruvate-forming) | 4-oxobutanoate + pyruvate <=> 4-hydroxy-2-ketopimelate | intracellular | 4.1.2.-, 4.1.2.n4 | MetaCyc_GI37_5741_MONOMER or MetaCyc_GI37_6173_MONOMER | -
MNXR55899_i: S-Adenosyl-L-methionine:catechol O-methyltransferase | 2 H(+) + S-adenosyl-L-homocysteine + L-Normetanephrine <=> H(+) + S-adenosyl-L-methionine + noradrenaline | intracellular | 2.1.1.6 | MycrhN_4693 | -
MNXR55900_i: S-Adenosyl-L-methionine:catechol O-methyltransferase | 2 H(+) + S-adenosyl-L-homocysteine + Metanephrine <=> H(+) + S-adenosyl-L-methionine + R-adrenaline | intracellular | 2.1.1.6 | MycrhN_4693 | -
MNXR15821_i: S-Adenosyl-L-methionine:catechol O-methyltransferase | 2 H(+) + S-adenosyl-L-homocysteine + vanillylmandelate <=> H(+) + S-adenosyl-L-methionine + 3,4-dihydroxymandelate | intracellular | 2.1.1.6 | MycrhN_4693 | -
MNXR15817_i: S-Adenosyl-L-methionine:catechol O-methyltransferase | H(+) + S-adenosyl-L-homocysteine + 3-methoxy-4-hydroxyphenylglycol <=> S-adenosyl-L-methionine + 3,4-dihydroxyphenylethyleneglycol | intracellular | 2.1.1.6 | MycrhN_4693 | -
MNXR54909_i: S-Adenosyl-L-methionine:catechol O-methyltransferase | H(+) + S-adenosyl-L-homocysteine + homovanillate <=> S-adenosyl-L-methionine + (3,4-dihydroxyphenyl)acetate | intracellular | 2.1.1.6 | MycrhN_4693 | -
MNXR1764_i: S-Adenosyl-L-methionine:catechol O-methyltransferase | H(+) + S-adenosyl-L-homocysteine + 3-methoxytyramine <=> S-adenosyl-L-methionine + dopamine | intracellular | 2.1.1.6 | MycrhN_4693 | -
MNXR7211_i: Gentisate:oxygen 1,2-oxidoreductase (decyclizing) | H(+) + 3-maleylpyruvate <=> dioxygen + 2,5-dihydroxybenzoate | intracellular | 1.13.11.4 | MycrhN_3148 or MetaCyc_GI37_3141_MONOMER | -
MNXR2959_i: Homogentisate:oxygen 1,2-oxidoreductase (decyclizing) | H(+) + 4-maleylacetoacetate <=> homogentisate + dioxygen | intracellular | 1.13.11.5 | MycrhN_0233 or MetaCyc_GI37_232_MONOMER | -